D-Glutamine and D-glutamate metabolism in an organism or community that the file does not name
Subsystem of bin59.fa_assembly.RAST.mdl (vicru93/Community-scale-metabolic-modelling-in-AD), a genome-scale metabolic model of an organism or community that the file does not name. It holds 3 reactions.
The model file names no subsystems; reactions are grouped by the subsystem or pathway that their identifiers have in BiGG, VMH, KEGG or MetaCyc, so a group may be only a fragment of its pathway.

1. UDP-N-acetylmuramate:L-alanine ligase (ADP-forming) (rxn02286_c0), EC 6.3.2.8
   ATP + L-Alanine + UDP-MurNAc -> UDP-N-acetylmuramoyl-L-alanine + ADP + Phosphate + H+  (cytosol)

2. UDP-N-acetylmuramoyl-L-alanine:D-glutamate ligase(ADP-forming) (rxn02008_c0), EC 6.3.2.9
   D-Glutamate + ATP + UDP-N-acetylmuramoyl-L-alanine -> ADP + Phosphate + H+ + UDP-N-acetylmuramoyl-L-alanyl-D-glutamate  (cytosol)

3. glutamate racemase (rxn00193_c0), EC 5.1.1.3
   L-Glutamate -> D-Glutamate  (cytosol)